2015_04_14_model (marichards/methanococcus): Reactions with no subsystem (part 2 of 2)
Organism: an organism or community that the file does not name
232 reactions and 127 genes.

116. 2-Acetolactate pyruvate-lyase (carboxylating), EC 2.2.1.6
   ALCTT + TPP <=> Pyruvate + 2-Hydroxyethyl-ThPP  (cytosol)
   Genes: mmp0651 and mmp0650

117. (S)-2-Aceto-2-hydroxybutanoate pyruvate-lyase (carboxylating), EC 2.2.1.6
   2-Hydroxyethyl-ThPP + 2-Oxobutyrate <=> 2-Aceto-2-hydroxybutanoate + TPP  (cytosol)
   Genes: mmp0651 and mmp0650

118. isochorismate:2-oxoglutarate:cyclodienyltransferase(decarboxylating,, EC 2.5.1.64, 4.1.1.71, 4.1.3.-
   CO2 + Pyruvate + SHCHC => H + 2-Oxoglutarate + Isochorismate  (cytosol)

119. coenzyme F430 precursor synthase 1 (aminase)
   2 H2O + 2 ATP + 2 L-Glutamine + Precorrin_2 + Ni2 <=> 4 H + 2 Phosphate + 2 ADP + 2 L-Glutamate + Pyrrochorphinate  (cytosol)

120. gamma-F420-0:gamma-L-glutamate ligase
   GTP + L-Glutamate + Coenzyme_F420-0 <=> H + Phosphate + GDP + Coenzyme_F420-1  (cytosol)
   Genes: mmp0170

121. gamma-F420-1:gamma-L-glutamate ligase
   GTP + L-Glutamate + Coenzyme_F420-1 <=> H + Phosphate + Coenzyme_F420 + GDP  (cytosol)

122. Formate dehydrogenase
   H + Formate + Coenzyme_F420 <=> CO2 + Reduced_coenzyme_F420  (cytosol)
   Genes: (mmp0138 and mmp0139) or (mmp1297 and mmp1298)

123. gamma-F420-2:gamma-L-glutamate ligase
   GTP + L-Glutamate + Coenzyme_F420 <=> H + Phosphate + GDP + Coenzyme_F420-3  (cytosol)

124. coenzyme F430 precursor synthase 2 (reduction)
   2 H + NADH + Pyrrochorphinate <=> NAD + Dihydrocorphinate  (cytosol)

125. coenzyme F430 precursor synthase 3 (reduction)
   H + NADH + Dihydrocorphinate <=> NAD + Tetrahydrocorphinate  (cytosol)

126. coenzyme F430 precursor synthase 4 (cyclization)
   Tetrahydrocorphinate <=> 15_17-seco-F430-17-acid  (cytosol)

127. coenzyme F430 precursor synthase 5 (cyclization)
   H + 15_17-seco-F430-17-acid <=> H2O + Factor_430  (cytosol)

128. aminopeptidase, EC 3.4.13.18
   H2O + Ala-Gln <=> L-Alanine + L-Glutamine  (cytosol)
   Genes: mmp1204 or mmp1444

129. aminopeptidase, EC 3.4.13.18
   H2O + ala-L-asp-L <=> L-Alanine + L-Aspartate  (cytosol)
   Genes: mmp1204 or mmp1444

130. aminopeptidase, EC 3.4.13.18
   H2O + Ala-His <=> L-Alanine + L-Histidine  (cytosol)
   Genes: mmp1204 or mmp1444

131. 4-HCF-P:alanine aminotransferase
   L-Alanine + 4-(hydroxymethyl)-2-furancarboxaldehyde-phosphate => Pyruvate + 5-(aminomethyl)-3-furanmethanol-phosphate  (cytosol)

132. 5-(aminomethyl)-3-furanmethanol-phosphate phosphorylase
   ATP + 5-(aminomethyl)-3-furanmethanol-phosphate => ADP + 5-(aminomethyl)-3-furanmethanol-pyrophosphate  (cytosol)

133. 7-mercaptoheptanoate synthase
   H + NADH + L-Cysteine + 7-oxoheptanoic_acid <=> NAD + L-Serine + 7-mercaptoheptanoic_acid  (cytosol)

134. anteisopentadecanoyl-CDPdiacylglycerol-serine O-phosphatidyltransferase, EC 2.7.8.8
   L-Serine + CDP-1_2-dianteisopentadecanoylglycerol => H + Dianteisopentadecanoylphosphatidylserine + CMP  (cytosol)
   Genes: mmp1171

135. Phosphatidylserine syntase (n-C16:0), EC 2.7.8.8
   L-Serine + CDP-1_2-dihexadecanoylglycerol => H + CMP + phosphatidylserine_dihexadecanoyl  (cytosol)
   Genes: mmp1171

136. Phosphatidylserine syntase (n-C14:1), EC 2.7.8.8
   L-Serine + CDP-1_2-ditetradec-7-enoylglycerol => H + CMP + phosphatidylserine_ditetradec-7-enoyl  (cytosol)
   Genes: mmp1171

137. isopentadecanoyl-CDPdiacylglycerol-serine O-phosphatidyltransferase, EC 2.7.8.8
   L-Serine + CDP-1_2-diisopentadecanoylglycerol => H + CMP + Diisopentadecanoylphosphatidylserine  (cytosol)
   Genes: mmp1171

138. Phosphatidylserine syntase (n-C14:0), EC 2.7.8.8
   L-Serine + CDP-1_2-ditetradecanoylglycerol => H + CMP + phosphatidylserine_ditetradecanoyl  (cytosol)
   Genes: mmp1171

139. Phosphatidylserine syntase (n-C12:0), EC 2.7.8.8
   L-Serine + CDP-1_2-didodecanoylglycerol => H + CMP + phosphatidylserine_didodecanoyl  (cytosol)
   Genes: mmp1171

140. isotetradecanoyl-CDPdiacylglycerol-serine O-phosphatidyltransferase, EC 2.7.8.8
   L-Serine + CDP-1_2-diisotetradecanoylglycerol => H + CMP + Diisotetradecanoylphosphatidylserine  (cytosol)
   Genes: mmp1171

141. Phosphatidylserine syntase (n-C18:1), EC 2.7.8.8
   L-Serine + CDP-1_2-dioctadec-11-enoylglycerol => H + CMP + phosphatidylserine_dioctadec-11-enoyl  (cytosol)
   Genes: mmp1171

142. Phosphatidylserine syntase (n-C16:1), EC 2.7.8.8
   L-Serine + CDP-1_2-dihexadec-9-enoylglycerol => H + CMP + phosphatidylserine_dihexadec-9-enoyl  (cytosol)
   Genes: mmp1171

143. isohexadecanoyl-CDPdiacylglycerol-serine O-phosphatidyltransferase, EC 2.7.8.8
   L-Serine + CDP-1_2-diisohexadecanoylglycerol => H + CMP + Diisohexadecanoylphosphatidylserine  (cytosol)
   Genes: mmp1171

144. NCAIR synthetase and NCAIR mutase
   ATP + AIR + H2CO3 => H + Phosphate + 5'-Phosphoribosyl-4-carboxy-5-aminoimidazole + ADP  (cytosol)
   Genes: mmp0282

145. isohexadecanoyl-phosphatidate cytidylyltransferase, EC 2.7.7.41
   1_2-diisohexadecanoyl-sn-glycerol_3-phosphate + CTP <=> CDP-1_2-diisohexadecanoylglycerol + PPi  (cytosol)
   Genes: mmp1698

146. NAD kinase (dTTP), EC 2.7.1.23
   NAD + TTP <=> NADP + dTDP  (cytosol)
   Genes: mmp1489

147. myristoyl-lipoteichoic acid synthesis (n=24), linked, N-acetylglucosamine substituted, EC 2.7.8.-
   Myristoyllipoteichoic_acid_n=24__linked__unsubstituted + 24 UDP-N-acetylglucosamine <=> 24 UDP + Myristoyllipoteichoic_acid_n=24__linked__N-acetyl-D-glucosamine  (cytosol)
   Genes: mmp1423

148. FACOAL150(ISO), EC 6.2.1.3
   H + CoA + ATP + fa3 => PPi + AMP + Iso C150 CoA C36H60N7O17P3S1  (cytosol)
   Genes: mmp0566

149. Undecaprenyl-diphospho-N-acetylmuramoyl-(N-acetylglucosamine)-, EC 6.3.1.2
   ATP + NH3 + Undecaprenyl-diphospho-N-acetylmuramoyl-N-acetylglucosamine-L-ala-D-glu-meso-2-6-diaminopimeloyl-D-ala-D-ala => H + Phosphate + ADP + Undecaprenyl-diphospho-N-acetylmuramoyl-N-acetylglucosamine-L-alanyl-D-glutaminyl-meso-2_6-diaminopimeloyl-D-alanyl-D-alanine  (cytosol)
   Genes: mmp1206

150. Protein biosynthesis
   => Protein_biosynthesis  (cytosol)
   Genes: mmp1060 and mmp0326 and mmp0946 and mmp0575 and mmp0397 and mmp1592 and mmp1255 and mmp1011 and mmp1026 and mmp1474 and mmp0697 and mmp1510 and mmp0263 and mmp1614 and mmp0584 and mmp1496 and mmp0414 and mmp1616

151. anteisoheptadecanoyl-lipoteichoic acid synthesis (n=24), linked, N-acetylglucosamine substituted, EC 2.7.8.-
   24 UDP-N-acetylglucosamine + Anteisoheptadecanoyllipoteichoic_acid_n=24__linked__unsubstituted <=> 24 UDP + Anteisoheptadecanoyllipoteichoic_acid_n=24__linked__N-acetyl-D-glucosamine  (cytosol)
   Genes: mmp1423

152. 2-Acetolactate carboxy-lyase, EC 4.1.1.5
   H + ALCTT => CO2 + ACTN  (cytosol)
   Genes: mmp0613

153. DNA replication
   => DNA_replication  (cytosol)
   Genes: (mmp0402 or mmp1397) and mmp1516 and mmp0594 and mmp0956 and mmp1286 and mmp0970

154. CDP-diacylglycerol synthetase (n-C14:1), EC 2.7.7.41
   CTP + 1_2-ditetradec-7-enoyl-sn-glycerol_3-phosphate <=> PPi + CDP-1_2-ditetradec-7-enoylglycerol  (cytosol)
   Genes: mmp1698

155. CDP-diacylglycerol synthetase (n-C16:0), EC 2.7.7.41
   CTP + 1_2-dihexadecanoyl-sn-glycerol_3-phosphate <=> PPi + CDP-1_2-dihexadecanoylglycerol  (cytosol)
   Genes: mmp1698

156. CDP-diacylglycerol synthetase (n-C18:1), EC 2.7.7.41
   CTP + 1_2-dioctadec-11-enoyl-sn-glycerol_3-phosphate <=> PPi + CDP-1_2-dioctadec-11-enoylglycerol  (cytosol)
   Genes: mmp1698

157. isohexadecanoyl-lipoteichoic acid synthesis (n=24), linked, N-acetylglucosamine substituted, EC 2.7.8.-
   24 UDP-N-acetylglucosamine + Isohexadecanoyllipoteichoic_acid_n=24__linked__unsubstituted <=> 24 UDP + Isohexadecanoyllipoteichoic_acid_n=24__linked__N-acetyl-D-glucosamine  (cytosol)
   Genes: mmp1423

158. stearoyl-lipoteichoic acid synthesis (n=24), linked, N-acetylglucosamine substituted, EC 2.7.8.-
   24 UDP-N-acetylglucosamine + Stearoyllipoteichoic_acid_n=24__linked__unsubstituted <=> 24 UDP + Stearoyllipoteichoic_acid_n=24__linked__N-acetyl-D-glucosamine  (cytosol)
   Genes: mmp1423

159. FACOAL160(ISO), EC 6.2.1.3
   H + CoA + ATP + fa6 => PPi + AMP + Iso C160 CoA C37H62N7O17P3S1  (cytosol)
   Genes: mmp0566

160. hydrogen peroxide reductase (thioredoxin), EC 1.11.1.-
   Reduced thioredoxin + H2O2 => Oxidized thioredoxin + 2 H2O  (cytosol)
   Genes: mmp1635 or mmp0958

161. isotetradecanoyl-phosphatidate cytidylyltransferase, EC 2.7.7.41
   CTP + 1_2-diisotetradecanoyl-sn-glycerol_3-phosphate <=> PPi + CDP-1_2-diisotetradecanoylglycerol  (cytosol)
   Genes: mmp1698

162. RNA transcription
   => RNA_transcription  (cytosol)
   Genes: mmp1526 and mmp0323

163. FACOAL170(ISO), EC 6.2.1.3
   H + CoA + ATP + fa11 => PPi + AMP + Iso C170 CoA C38H64N7O17P3S1  (cytosol)
   Genes: mmp0566

164. Biotin synthase, EC 2.8.1.6
   S-Adenosyl-L-methionine + Dethiobiotin + S => H + L-Methionine + 5'-Deoxyadenosine + BIOT  (cytosol)
   Genes: mmp1238

165. CDP-diacylglycerol synthetase (n-C14:0), EC 2.7.7.41
   CTP + 1_2-ditetradecanoyl-sn-glycerol_3-phosphate <=> PPi + CDP-1_2-ditetradecanoylglycerol  (cytosol)
   Genes: mmp1698

166. FACOAL140(ISO), EC 6.2.1.3
   H + CoA + ATP + fa1 => PPi + AMP + Iso C140 CoA C35H58N7O17P3S1  (cytosol)
   Genes: mmp0566

167. Methyltransferase, EC 2.1.1.-
   Tetrahydropteroyltri-L-glutamate + S-Adenosyl-L-methionine => H + 5-Methyltetrahydropteroyltri-L-glutamate + S-Adenosyl-homocysteine  (cytosol)
   Genes: mmp0401

168. FACOAL150(anteiso), EC 6.2.1.3
   H + CoA + ATP + fa4 => PPi + AMP + Anteiso C150 CoA C36H60N7O17P3S1  (cytosol)
   Genes: mmp0566

169. isopentadecanoyl-phosphatidate cytidylyltransferase, EC 2.7.7.41
   CTP + 1_2-diisopentadecanoyl-sn-glycerol_3-phosphate <=> PPi + CDP-1_2-diisopentadecanoylglycerol  (cytosol)
   Genes: mmp1698

170. palmitoyl-lipoteichoic acid synthesis (n=24), linked, N-acetylglucosamine substituted, EC 2.7.8.-
   24 UDP-N-acetylglucosamine + Palmitoyllipoteichoic_acid_n=24__linked__unsubstituted <=> 24 UDP + Palmitoyllipoteichoic_acid_n=24__linked__N-acetyl-D-glucosamine  (cytosol)
   Genes: mmp1423

171. isotetradecanoyl-lipoteichoic acid synthesis (n=24), linked, N-acetylglucosamine substituted, EC 2.7.8.-
   24 UDP-N-acetylglucosamine + Isotetradecanoyllipoteichoic_acid_n=24__linked__unsubstituted <=> 24 UDP + Isotetradecanoyllipoteichoic_acid_n=24__linked__N-acetyl-D-glucosamine  (cytosol)
   Genes: mmp1423

172. FACOAL170(anteiso), EC 6.2.1.3
   H + CoA + ATP + fa12 => PPi + AMP + Anteiso C170 CoA C38H64N7O17P3S1  (cytosol)
   Genes: mmp0566

173. isoheptadecanoyl-lipoteichoic acid synthesis (n=24), linked, N-acetylglucosamine substituted, EC 2.7.8.-
   24 UDP-N-acetylglucosamine + Isoheptadecanoyllipoteichoic_acid_n=24__linked__unsubstituted <=> 24 UDP + Isoheptadecanoyllipoteichoic_acid_n=24__linked__N-acetyl-D-glucosamine  (cytosol)
   Genes: mmp1423

174. Undecaprenyl-diphospho-N-acetylmuramoyl-(N-acetylglucosamine)-, EC 6.3.1.2
   ATP + NH3 + Undecaprenyl-diphospho-N-acetylmuramoyl-N-acetylglucosamine-L-alanyl-D-glutamyl-L-lysyl-D-alanyl-D-alanine => H + Phosphate + ADP + Undecaprenyl-diphospho-N-acetylmuramoyl-N-acetylglucosamine-L-alanyl-D-glutaminyl-L-lysyl-D-alanyl-D-alanine  (cytosol)
   Genes: mmp1206

175. cpd00155 phosphorylase, EC 2.4.1.1
   H + Phosphate + Glycogen <=> Glucose-1-phosphate + glycogenn-1  (cytosol)
   Genes: mmp1220

176. aminopeptidase
   H2O + gly-pro-L => H + Glycine + L-Proline  (cytosol)
   Genes: mmp1204 or mmp1444

177. aminopeptidase, EC 3.4.13.18
   H2O + Ala-Leu => L-Alanine + L-Leucine  (cytosol)
   Genes: mmp1204 or mmp1444

178. CDP-diacylglycerol synthetase (n-C12:0), EC 2.7.7.41
   CTP + 1_2-didodecanoyl-sn-glycerol_3-phosphate <=> PPi + CDP-1_2-didodecanoylglycerol  (cytosol)
   Genes: mmp1698

179. fatty-acid--CoA ligase (octadecenoate), EC 6.2.1.3
   H + CoA + ATP + octadecenoate => PPi + AMP + Octadecenoyl-CoA  (cytosol)
   Genes: mmp0566

180. anteisopentadecanoyl-lipoteichoic acid synthesis (n=24), linked, N-acetylglucosamine substituted, EC 2.7.8.-
   24 UDP-N-acetylglucosamine + Anteisopentadecanoyllipoteichoic_acid_n=24__linked__unsubstituted <=> 24 UDP + Anteisopentadecanoyllipoteichoic_acid_n=24__linked__N-acetyl-D-glucosamine  (cytosol)
   Genes: mmp1423

181. anteisopentadecanoyl-phosphatidate cytidylyltransferase, EC 2.7.7.41
   CTP + 1_2-dianteisopentadecanoyl-sn-glycerol_3-phosphate <=> CDP-1_2-dianteisopentadecanoylglycerol + PPi  (cytosol)
   Genes: mmp1698

182. CDP-diacylglycerol synthetase (n-C16:1), EC 2.7.7.41
   CTP + 1_2-dihexadec-9-enoyl-sn-glycerol_3-phosphate <=> PPi + CDP-1_2-dihexadec-9-enoylglycerol  (cytosol)
   Genes: mmp1698

183. fatty-acid--CoA ligase (hexadecenoate), peroxisomal, EC 6.2.1.3
   H + CoA + ATP + hexadecenoate => PPi + AMP + Hexadecenoyl-CoA  (cytosol)
   Genes: mmp0566

184. isopentadecanoyl-lipoteichoic acid synthesis (n=24), linked, N-acetylglucosamine substituted, EC 2.7.8.-
   24 UDP-N-acetylglucosamine + Isopentadecanoyllipoteichoic_acid_n=24__linked__unsubstituted <=> 24 UDP + Isopentadecanoyllipoteichoic_acid_n=24__linked__N-acetyl-D-glucosamine  (cytosol)
   Genes: mmp1423

185. rxn04132
   H2O + 5-Hydroxyisourate => CO2 + R-Allantoin  (cytosol)

186. rxn04133
   H2O + 5-Hydroxyisourate => CO2 + Allantoin  (cytosol)

187. adenylate kinase (Inorganic triphosphate), EC 2.7.4.3
   H + AMP + Triphosphate => ADP + PPi  (cytosol)

188. LPS heptose kinase I (LPS core synthesis), EC 2.7.-.-
   ATP + heptosyl-heptosyl-kdo2-lipidA => ADP + phospho-heptosyl-heptosyl-kdo2-lipidA  (cytosol)

189. heptosyltransferase III (LPS core synthesis), EC 2.4.1.-
   ADP-L-glycero-D-manno-heptose + phospho-heptosyl-heptosyl-kdo2-lipidA => ADP + heptosyl-phospho-heptosyl-heptosyl-kdo2-lipidA  (cytosol)

190. LPS heptose kinase II (LPS core synthesis)
   ATP + heptosyl-phospho-heptosyl-heptosyl-kdo2-lipidA => ADP + phospho-heptosyl-phospho-heptosyl-heptosyl-kdo2-lipidA  (cytosol)

191. 3-deoxy-D-manno-octulosonic acid transferase III (LPS core biosynthesis)
   CMP-KDO + phospho-heptosyl-phospho-heptosyl-heptosyl-kdo2-lipidA => CMP + kdo-phospho-heptosyl-phospho-heptosyl-heptosyl-kdo2-lipidA  (cytosol)

192. rhamnosyltransferase I (LPS core biosynthesis)
   dTDP-rhamnose + kdo-phospho-heptosyl-phospho-heptosyl-heptosyl-kdo2-lipidA => dTDP + inner_core_oligosaccharide_lipid_A  (cytosol)

193. glucosyltransferase I (LPS core synthesis), EC 2.4.1.-
   UDP-glucose + inner_core_oligosaccharide_lipid_A => UDP + glucosyl-inner_core_oligosaccharide_lipid_A  (cytosol)
   Genes: mmp1293

194. galactosyltransferase I (LPS core synthesis), EC 2.4.1.-
   UDP-glucose + glucosyl-inner_core_oligosaccharide_lipid_A => UDP + galactosyl-glucosyl-inner_core_oligosaccharide_lipid_A  (cytosol)

195. glucosyltransferase II (LPS core synthesis), EC 2.4.1.-
   UDP-glucose + galactosyl-glucosyl-inner_core_oligosaccharide_lipid_A => UDP + glucosyl-galactosyl-glucosyl-inner_core_oligosaccharide_lipid_A  (cytosol)

196. glucosyltransferase III (LPS core synthesis), EC 2.4.1.-
   UDP-glucose + glucosyl-galactosyl-glucosyl-inner_core_oligosaccharide_lipid_A => UDP + glucosyl-glucosyl-galactosyl-glucosyl-inner_core_oligosaccharide_lipid_A  (cytosol)

197. D-Glucose-1-phosphate:riboflavin 5'-phosphotransferase, EC 2.7.1.42
   FMN + (2R,3S,4R,5R)-2,3,4,5,6-pentahydroxyhexanal => Riboflavin + Glucose-1-phosphate  (cytosol)

198. Adenosine 3',5'-bisphosphate 3'(2')-phosphohydrolase, EC 3.1.3.7
   H2O + Adenosine_3-5-bisphosphate => H + Phosphate + AMP  (cytosol)

199. DHNAOT7
   CO2 + NADH + PPi + 2 Demethylmenaquinone 7 => NAD + all-trans-Heptaprenyl_diphosphate + 1-4-Dihydroxy-2-naphthoate  (cytosol)

200. O-Succinylbenzoyl-CoA 1,4-dihydroxy-2-naphthoate-lyase, EC 4.1.3.36
   CoA + 1-4-Dihydroxy-2-naphthoate => Succinylbenzoyl-CoA  (cytosol)

201. rxn12008, EC 2.5.1.-
   Isopentenyldiphosphate + all-trans-Heptaprenyl_diphosphate => PPi + Farnesylfarnesylgeraniol  (cytosol)
   Genes: mmp0045

202. trans-hexaprenyltranstransferase, EC 2.5.1.30
   Isopentenyldiphosphate + all-trans-Hexaprenyl_diphosphate <=> PPi + all-trans-Heptaprenyl_diphosphate  (cytosol)
   Genes: mmp0045

203. aldehyde dehydrogenase (aminoacetaldehyde, NAD)
   H2O + NAD + Aminoacetaldehyde => 2 H + NADH + Glycine  (cytosol)
   Genes: mmp1487

204. 2,3-diketo-5-methylthio-1-phosphopentane degradation reaction
   3 H2O + 2 NAD + 2_3-diketo5-methylthio-1-phosphopentane => 5 H + Phosphate + Formate + 2 NADH + 4-methylthio_2-oxobutyrate  (cytosol)

205. PPTT, EC 2.5.1.33
   Isopentenyldiphosphate + All trans Pentaprenyl diphosphate C25H41O7P2 => PPi + all-trans-Hexaprenyl_diphosphate  (cytosol)
   Genes: mmp0045

206. APSPTi, EC 1.8.4.10
   Reduced thioredoxin + APS => Oxidized thioredoxin + Sulfite + AMP  (cytosol)
   Genes: mmp1681

207. ADP:D-fructose-6-phosphate 1-phosphotransferase, EC 2.7.1.146
   ADP + D-fructose-6-phosphate <=> D-fructose-1_6-bisphosphate + AMP  (cytosol)
   Genes: mmp1296

208. fructose-bisphoshate oxidase
   NAD + D-fructose-1_6-bisphosphate <=> 3 H + NADH + 4-ketofructose_1,6-bisphosphate  (cytosol)

209. 4-ketofructose_1,6-biphosphate synthase
   4-ketofructose_1,6-bisphosphate <=> Phosphate + 4,5-diketo-6-deoxyfructose_1-phosphate  (cytosol)

210. 6-deoxy-5-ketofructose 1-phosphate synthase
   H + NADH + 4,5-diketo-6-deoxyfructose_1-phosphate <=> NAD + 6-deoxy-5-ketofructose-1-phosphate  (cytosol)

211. ADTH synthase
   L-Aspartate4-semialdehyde + 6-deoxy-5-ketofructose-1-phosphate => 2-amino-2,3,7-trideoxy-D-lyxo-hept-6-ulosonate + Hydroxypyruvaldehyde_phosphate  (cytosol)
   Genes: mmp0686

212. ADTH oxidoreductase
   H + H2O + NAD + 2-amino-2,3,7-trideoxy-D-lyxo-hept-6-ulosonate <=> NADH + NH3 + 3-Dehydroquinate  (cytosol)
   Genes: mmp0006

213. 3-dehydroquinate aminotransferase
   NH3 + 3-Dehydroquinate <=> H + H2O + 4-Amino-3-Dehydroquinate  (cytosol)

214. 4-aminodehydroshikimate synthase
   4-Amino-3-Dehydroquinate <=> H2O + 4-Amino-3-Dehydroshikimate  (cytosol)

215. 4-aminoshikimate dehydrogenase
   H + NADH + 4-Amino-3-Dehydroshikimate <=> NAD + 4-Aminoshikimate  (cytosol)

216. 4-aminoshikimate dehydratase
   4-Aminoshikimate <=> H2O + 4-amino-3-hydroxycyclohexa-1,5-diene-1-carboxylate  (cytosol)

217. 4-aminobenzoic acid synthase
   4-amino-3-hydroxycyclohexa-1,5-diene-1-carboxylate <=> H2O + ABEE  (cytosol)

218. beta-ribofuranosylaminobenzene 5'-phosphate synthase
   PRPP + ABEE <=> CO2 + PPi + 4-(B-D-ribofuranosyl)aminobenzene_5-phosphate  (cytosol)
   Genes: mmp0279

219. 7,8 dihydropteroate synthase (methanopterin)
   2-Amino-4-hydroxy-6-hydroxymethyl-7-8-dihydropteridinediphosphate + 4-(B-D-ribofuranosyl)aminobenzene_5-phosphate <=> PPi + 7,8-dihydropterin-6-ylmethyl-4-(B-D-ribofuranosyl)_aminobenzene_5-phosphate  (cytosol)

220. Dsr-LP
   3 H2O + NAD + H2S => 2 H + Sulfite + NADH + 2 H2  (cytosol)

221. Coenzyme M synthesis
   H2S + H2 + sulfoacetaldehyde => H2O + CoM  (cytosol)

222. threo-iso(homo)2citrate dehydrogenase
   NAD + (-)threo-iso(homo)2citrate <=> CO2 + NADH + 2-oxoheptanedioic_acid  (cytosol)
   Genes: mmp0880

223. threo-iso(homo)3citrate dehydrogenase
   NAD + (-)threo-iso(homo)3citrate <=> CO2 + NADH + 2-Oxosuberate  (cytosol)
   Genes: mmp0880

224. MptA
   H2O + GTP => H + Formate + PPi + 7,8-dihydronepterin_2_3-cyclicphosphate  (cytosol)
   Genes: mmp0034

225. 7,8-dihydronepterin 2' :3'-cyclicphosphate hydrolase
   H2O + 7,8-dihydronepterin_2_3-cyclicphosphate => Dihydroneopterin_phosphate  (cytosol)
   Genes: mmp0230

226. Tyramine-glutamate ligase
   Glycerone-phosphate + Glyceraldehyde3-phosphate => H + 2 H2O + Phosphate + 4-(hydroxymethyl)-2-furancarboxaldehyde-phosphate  (cytosol)
   Genes: mmp0708

227. 7,8-didemethyl-8-hydroxy-5-deazariboflavin synthetase
   H2O + 2 NADP + 4-1-D-Ribitylamino-5-aminouracil + p-hydroxyphenylpyruvate <=> 2 H + 2 NADPH + NH3 + Oxalate + 7,8-didemethyl-8-hydroxy-5-deazariboflavin  (cytosol)
   Genes: mmp0876 and mmp0056

228. LPPG:Fo 2-phospho-L-lactate transferase
   7,8-didemethyl-8-hydroxy-5-deazariboflavin + lactyl-(2)-diphospho-(5)-guanosine <=> H + GMP + Coenzyme_F420-0  (cytosol)
   Genes: mmp0404

229. guanylate kinase (GMP:dATP), EC 2.7.4.8
   dATP + GMP => dADP + GDP  (cytosol)

230. aldehyde dehydrogenase (glyoxylate, NAD)
   H2O + NAD + Glyoxalate <=> 2 H + NADH + Oxalate  (cytosol)

231. 2-phospho-L-lactate synthase
   GTP + L-Lactate <=> H + GDP + 2-phospho-L-lactate  (cytosol)

232. LPPG synthetase
   H + GTP + 2-phospho-L-lactate <=> PPi + lactyl-(2)-diphospho-(5)-guanosine  (cytosol)
   Genes: mmp0117